One subsystem of bin_066 (David-Lee86/min-com-choc), a genome-scale metabolic model of an organism or community that the file does not name: 4 reactions and 10 genes.

1. Biotin holoenzyme synthetase
   a [biotin carboxyl-carrier protein]-L-lysine + biotin + ATP → diphosphate + AMP + a [biotin carboxyl-carrier protein]-N6-biotinyl-L-lysine + H+  (cytosol)
   Genes: (bin_066_contig18_225430_226404_-) or (bin_066_contig1_1_210_-)

2. RXN-7101
   2 a [biotin carboxyl-carrier protein]-N6-biotinyl-L-lysine → a [biotin carboxyl-carrier-protein dimer]-N6-biotinyl-L-lysine  (cytosol)

3. biotin carboxylase
   a [biotin carboxyl-carrier-protein dimer]-N6-biotinyl-L-lysine + hydrogencarbonate + ATP → phosphate + a [carboxyl-carrier protein dimer]-N6-carboxybiotinyl-L-lysine + ADP + H+  (cytosol)
   Genes: (bin_066_contig6_25525_26850_+) or (bin_066_contig16_70971_72356_+) or (bin_066_contig11_41528_42859_+)

4. RXN0-5055
   acetyl-CoA + a [carboxyl-carrier protein dimer]-N6-carboxybiotinyl-L-lysine → malonyl-CoA + a [biotin carboxyl-carrier-protein dimer]-N6-biotinyl-L-lysine  (cytosol)
   Genes: (bin_066_contig11_42837_43637_+) or (bin_066_contig16_72391_73224_+) or (bin_066_contig16_73221_73988_+) or (bin_066_contig11_43630_44166_+) or (bin_066_contig11_44228_44389_+)

Subsystem: biotin-carboxyl carrier protein assembly